Pathway: Tetracycline biosynthesis - Actinoalloteichus sp. AHMU CJ021
KEGG pathway acta00253
Organism: Actinoalloteichus sp. AHMU CJ021 (Prokaryotes > Bacteria > Actinomycetota > Actinoalloteichus)
The steps and any description are KEGG's general ones. This genome's genes are matched to them by orthology.
Only part of this genome's gene assignments is listed here.
Class: Metabolism > Metabolism of terpenoids and polyketides

[Reactions]
- Malonyl-CoA + Malonamoyl-[acyl-carrier protein] => 18-Carbamoyl-3,5,7,9,11,13,15,17-octaoxooctadecanoyl-[acp]. Malonamoyl-[acyl-carrier protein] + 8 Malonyl-CoA <=> 18-Carbamoyl-3,5,7,9,11,13,15,17-octaoxooctadecanoyl-[acp] + 8 CO2 + 8 CoA (R11516, EC 2.3.1.260). Catalysed by minimal PKS ketosynthase (KS/KS alpha): C1701_02400; minimal PKS chain-length factor (CLF/KS beta): C1701_02395.
